138677.3 (emmamglass/Bacterial_Pathogens_GENRE_Database): Glycolysis / Gluconeogenesis
Organism: Chlamydia pneumoniae J138
18 reactions and 15 genes.
The model file names no subsystems; reactions are grouped by the subsystem or pathway that their identifiers have in BiGG, VMH, KEGG or MetaCyc, so a group may be only a fragment of its pathway.
Identifiers like cpn:CPn0851 are KEGG genes, often of other species, which seem to stand in for this genome's matching genes.

1. Itp:Oxaloacetate Carboxy-Lyase (Adding Itp; Phosphoenolpyruvate-Forming) (rxn00519_c), EC 4.1.1.32
   Oxaloacetate + ITP -> IDP + CO2 + Phosphoenolpyruvate  (cytosol)
   Genes: cpn:CPn0851

2. ATP:pyruvate 2-O-phosphotransferase (rxn35242_c), EC 2.7.1.40
   ADP + Phosphoenolpyruvate + H+ <-> ATP + Pyruvate  (cytosol)
   Genes: cpj:pyk

3. pyruvate dehydrogenase E1 component alpha subunit (rxn31361_c), EC 1.2.4.1, 2.2.1.6, 4.1.1.1
   Pyruvate + TPP + H+ -> 2-Hydroxyethyl-ThPP + CO2  (cytosol)
   Genes: cpn:CPn0304 or cpn:CPn0305

4. 2-(alpha-Hydroxyethyl)thiamine diphosphate:lipoamide (rxn34254_c), EC 1.2.4.1
   Lipoamide + 2-Hydroxyethyl-ThPP <-> TPP + S-Acetyldihydrolipoamide  (cytosol)
   Genes: cpn:CPn0304 or cpn:CPn0305

5. DIHYDLIPACETRANS-RXN (rxn38077_c), EC 2.3.1.12
   Acetyl-CoA + Dihydrolipoamide <-> CoA + S-Acetyldihydrolipoamide  (cytosol)
   Genes: cpn:CPn0306

6. Gtp:Oxaloacetate Carboxy-Lyase (Adding Gtp;Phosphoenolpyruvate-Forming) (rxn00305_c), EC 4.1.1.32
   Oxaloacetate + GTP <-> CO2 + GDP + Phosphoenolpyruvate  (cytosol)
   Genes: cpn:CPn0851

7. 14-3-2-protein (rxn37953_c), EC 4.2.1.11
   2-Phospho-D-glycerate <-> H2O + Phosphoenolpyruvate  (cytosol)
   Genes: cpa:CP_1071

8. Enzyme N6-(Dihydrolipoyl)Lysine:Nad+ Oxidoreductase; Dihydrolipoyl Dehydrogenase (rxn31329_c), EC 1.8.1.4
   NAD + Dihydrolipoamide-E <-> Enzyme N6-(lipoyl)lysine + NADH + H+  (cytosol)
   Genes: cpn:CPn0833

9. Phosphoglucomutase (rxn33867_c), EC 5.4.2.2, 5.4.2.5
   Glucose-1-phosphate <-> D-glucose-6-phosphate  (cytosol)
   Genes: salx:SALLE_v1c03860

10. Glucose-6-Phosphate Isomerase (rxn34220_c), EC 5.1.3.15, 5.3.1.9
   D-glucose-6-phosphate <-> beta-D-Glucose 6-phosphate  (cytosol)
   Genes: cpj:pgi

11. Glucose-6-Phosphate Isomerase (rxn33486_c), EC 5.3.1.9
   beta-D-Glucose 6-phosphate <-> D-fructose-6-phosphate  (cytosol)
   Genes: cpj:pgi

12. 2-Phospho-D-glycerate 2,3-phosphomutase (rxn35234_c), EC 5.4.2.1, 5.4.2.11, 5.4.2.12
   3-Phosphoglycerate <-> 2-Phospho-D-glycerate  (cytosol)
   Genes: cpj:pgmA

13. RXN-6182 (rxn38399_c), EC 5.3.1.9
   6-O-phosphonato-alpha-D-glucopyranose <-> 6-O-phosphonato-beta-D-fructofuranose  (cytosol)
   Genes: cpj:pgi

14. 6-phosphofructokinase (rxn38004_c), EC 2.7.1.11
   6-O-phosphonato-beta-D-fructofuranose + ATP <-> 1,6-di-O-phosphonato-beta-D-fructofuranose + ADP + H+  (cytosol)
   Genes: cpn:CPn0208

15. 1,6-Diphosphofructose aldolase (rxn38097_c), EC 4.1.2.13
   1,6-di-O-phosphonato-beta-D-fructofuranose <-> Glycerone-phosphate + Glyceraldehyde3-phosphate  (cytosol)
   Genes: cpn:CPn0281

16. Triosephosphate Isomerase (rxn33035_c), EC 5.3.1.1
   Glyceraldehyde3-phosphate <-> Glycerone-phosphate  (cytosol)
   Genes: cpj:tpiS

17. 3-phosphoglyceraldehyde dehydrogenase (rxn38113_c), EC 1.2.1.12, 1.2.1.59
   NAD + Phosphate + Glyceraldehyde3-phosphate <-> 1,3-Bisphospho-D-glycerate + NADH + H+  (cytosol)
   Genes: cpn:CPn0624

18. 3-PGK (rxn38257_c), EC 2.7.2.3
   ATP + 3-Phosphoglycerate <-> ADP + 1,3-Bisphospho-D-glycerate  (cytosol)
   Genes: cpn:CPn0679